One subsystem of AGORA2 Helicobacter pylori Shi417, a genome-scale metabolic model of Helicobacter pylori Shi417, version 2.01: 18 reactions and 9 genes.
Reactions are grouped by the subsystem they have in other AGORA2 strains.

1. alcophosphamide:NAD+ oxidoreductase
   Aldophosphamide + H+ + NADH <=> Alcophosphamide + NAD+  (cytoplasm)
   Genes: HPSH417_RS05175

2. 2-carboxybenzaldehyde dehydrogenase
   H2O + NAD+ + o-Formylbenzoic acid <=> 2 H+ + NADH + Phthalate  (cytoplasm)
   Genes: HPSH417_RS05755 or WP_000860954.1

3. cis-3-Chloro-2-propene-1-ol:NAD+ oxidoreductase
   cis-3-Chloro-2-propene-1-ol + NAD+ <=> cis-3-Chloroallyl aldehyde + H+ + NADH  (cytoplasm)
   Genes: HPSH417_RS05175

4. 5-deoxy-5-fluorocytidine aminohydrolase
   5-Deoxy-5-fluorocytidine + H2O + H+ <=> 5-Deoxy-5-fluorouridine + Ammonium  (cytoplasm)
   Genes: HPSH417_RS02720

5. formaldehyde:NAD+ oxidoreductase (mycothiol-formylating)
   formaldehyde + Mycothiol + NAD+ <=> H+ + NADH + S-Formylmycothiol  (cytoplasm)
   Genes: HPSH417_RS05755 or WP_000860954.1

6. ATP:guanidinoethyyl-methyl-phosphate phosphotransferase
   ATP + Guanidinoethyl methyl phosphate <=> ADP + H+ + N-Phosphoguanidinoethyl methyl phosphate  (cytoplasm)
   Genes: HPSH417_RS02140

7. Trichloroethanol:NAD+ Oxidoreductase, EC 1.1.1.1
   Chloral Hydrate + H+ + NADH => Trichloroethanol + H2O + NAD+  (cytoplasm)
   Genes: HPSH417_RS05175

8. 4-Hydroxymethylsalicylaldehyde: NAD+ Oxidoreductase
   2-Hydroxy-4-hydroxymethyl-benzaldehyde + H2O + NAD+ <=> 4-Hydroxymethylsalicylate + 2 H+ + NADH  (cytoplasm)
   Genes: HPSH417_RS05755 or WP_000860954.1

9. 1-Hydroxy-2-naphthaldehyde: NAD+ Oxidoreductase
   1-Hydroxy-2-naphthaldehyde + H2O + NAD+ <=> 1-Hydroxy-2-naphthoate + 2 H+ + NADH  (cytoplasm)
   Genes: HPSH417_RS05755 or WP_000860954.1

10. 4-hydroxy-5-phenyltetrahydro-1,3-oxazin-2-one:NAD+ oxidoreductase
   4-Hydroxy-5-phenyltetrahydro-1,3-oxazin-2-one + NAD+ <=> 5-Phenyl-1,3-oxazinane-2,4-dione + H+ + NADH  (cytoplasm)
   Genes: HPSH417_RS05175

11. ATP:5-methyldeoxycytidine-5-phosphate phosphotransferase
   ATP + Deoxy-5-methylcytidylate <=> 5-Methyldeoxycytidine diphosphate + ADP  (cytoplasm)
   Genes: WP_001148049.1

12. 3-Methylsalicylaldehyde: NAD+ Oxidoreductase
   H2O + 2-Hydroxy-3-methylbenzaldehyde + NAD+ <=> 3-Methylsalicylate + 2 H+ + NADH  (cytoplasm)
   Genes: HPSH417_RS05755 or WP_000860954.1

13. 1-Naphthaldehyde: NAD+ Oxidoreductase
   1-Naphthaldehyde + H2O + NAD+ <=> alpha-Naphthoic acid + 2 H+ + NADH  (cytoplasm)
   Genes: WP_000860954.1 or HPSH417_RS05755

14. 2-Naphthaldehyde: NAD+ Oxidoreductase
   2-Naphthaldehyde + H2O + NAD+ <=> beta-Naphthoic acid + 2 H+ + NADH  (cytoplasm)
   Genes: WP_000860954.1 or HPSH417_RS05755

15. 2-phenyl-1,3-propanediol monocarbamate:NAD+ oxidoreductase
   2-Phenyl-1,3-propanediol monocarbamate + NAD+ <=> 3-Carbamoyl-2-phenylpropionaldehyde + H+ + NADH  (cytoplasm)
   Genes: HPSH417_RS05175

16. trans-3-Chloro-2-propene-1-ol:NAD+ oxidoreductase
   NAD+ + trans-3-Chloro-2-propene-1-ol <=> H+ + NADH + trans-3-Chloroallyl aldehyde  (cytoplasm)
   Genes: HPSH417_RS05175

17. 6-thioinosine 5-monophosphate:NAD+ oxidoreductase
   6-Thioinosine 5-monophosphate + H2O + NAD+ <=> 6-Thioxanthine 5-monophosphate + H+ + NADH  (cytoplasm)
   Genes: WP_001221678.1

18. ATP:viomycin O-phosphotransferase
   ATP + Viomycin <=> ADP + H+ + O-Phosphoviomycin  (cytoplasm)
   Genes: HPSH417_RS03290 or OW489_RS03800

Genes: HPSH417_RS05175, HPSH417_RS05755, WP_000860954.1, HPSH417_RS02720, HPSH417_RS02140, WP_001148049.1, WP_001221678.1, HPSH417_RS03290, OW489_RS03800

Subsystem: Xenobiotics metabolism